One subsystem of pcSecKmarx_NG (edkerk/pcSecYeastSpecies), a genome-scale metabolic model of an organism or community that the file does not name: 21501 reactions and 269 genes (part 85 of 104).
The model file names no subsystems; reactions are grouped by the subsystem or pathway that their identifiers have in BiGG, VMH, KEGG or MetaCyc, so a group may be only a fragment of its pathway.

reaction | equation | compartment | EC | gene rule | PMID
antiport: H+ vs L-ornithine [e]<=>[c] | H+ [extracellular] + L-ornithine [cytoplasm] -> H+ [cytoplasm] + L-ornithine [extracellular] | several | - | KLMA_50433 | -
symport: H+, L-ornithine [e]=>[c] | H+ [extracellular] + L-ornithine [extracellular] -> H+ [cytoplasm] + L-ornithine [cytoplasm] | several | - | KLMA_70214 | -
antiport: H+ vs L-ornithine [e]<=>[c] | H+ [extracellular] + L-ornithine [cytoplasm] -> H+ [cytoplasm] + L-ornithine [extracellular] | several | - | KLMA_40096 | -
symport: H+, L-ornithine [e]=>[c] | H+ [extracellular] + L-ornithine [extracellular] -> H+ [cytoplasm] + L-ornithine [cytoplasm] | several | - | KLMA_40123 | -
antiport: H+ vs L-ornithine [e]<=>[c] | H+ [extracellular] + L-ornithine [cytoplasm] -> H+ [cytoplasm] + L-ornithine [extracellular] | several | - | KLMA_20544 | -
symport: H+, L-ornithine [e]=>[c] | H+ [extracellular] + L-ornithine [extracellular] -> H+ [cytoplasm] + L-ornithine [cytoplasm] | several | - | KLMA_10106 | -
antiport: H+ vs L-ornithine [e]<=>[c] | H+ [extracellular] + L-ornithine [cytoplasm] -> H+ [cytoplasm] + L-ornithine [extracellular] | several | - | KLMA_70354 | -
symport: H+, L-ornithine [e]=>[c] | H+ [extracellular] + L-ornithine [extracellular] -> H+ [cytoplasm] + L-ornithine [cytoplasm] | several | - | KLMA_60074 | -
antiport: H+ vs L-ornithine [e]<=>[c] | H+ [extracellular] + L-ornithine [cytoplasm] -> H+ [cytoplasm] + L-ornithine [extracellular] | several | - | KLMA_20151 | -
symport: H+, L-ornithine [e]=>[c] | H+ [extracellular] + L-ornithine [extracellular] -> H+ [cytoplasm] + L-ornithine [cytoplasm] | several | - | KLMA_10394 | -
antiport: H+ vs L-ornithine [e]<=>[c] | H+ [extracellular] + L-ornithine [cytoplasm] -> H+ [cytoplasm] + L-ornithine [extracellular] | several | - | KLMA_40084 | -
symport: H+, L-ornithine [e]=>[c] | H+ [extracellular] + L-ornithine [extracellular] -> H+ [cytoplasm] + L-ornithine [cytoplasm] | several | - | KLMA_10071 | -
antiport: H+ vs L-ornithine [e]<=>[c] | H+ [extracellular] + L-ornithine [cytoplasm] -> H+ [cytoplasm] + L-ornithine [extracellular] | several | - | KLMA_50139 | -
symport: H+, L-ornithine [e]=>[c] | H+ [extracellular] + L-ornithine [extracellular] -> H+ [cytoplasm] + L-ornithine [cytoplasm] | several | - | KLMA_80054 | -
antiport: H+ vs L-ornithine [e]<=>[c] | H+ [extracellular] + L-ornithine [cytoplasm] -> H+ [cytoplasm] + L-ornithine [extracellular] | several | - | KLMA_80068 | -
symport: H+, L-ornithine [e]=>[c] | H+ [extracellular] + L-ornithine [extracellular] -> H+ [cytoplasm] + L-ornithine [cytoplasm] | several | - | KLMA_10107 | -
antiport: H+ vs L-ornithine [e]<=>[c] | H+ [extracellular] + L-ornithine [cytoplasm] -> H+ [cytoplasm] + L-ornithine [extracellular] | several | - | KLMA_80174 | -
antiport: H+ vs L-ornithine [e]<=>[c] | H+ [cytoplasm] + L-ornithine [extracellular] -> H+ [extracellular] + L-ornithine [cytoplasm] | several | - | KLMA_70001 | -
antiport: H+ vs L-ornithine [e]<=>[c] | H+ [extracellular] + L-ornithine [cytoplasm] -> H+ [cytoplasm] + L-ornithine [extracellular] | several | - | KLMA_10789 | -
antiport: H+ vs L-ornithine [e]<=>[c] | H+ [cytoplasm] + L-ornithine [extracellular] -> H+ [extracellular] + L-ornithine [cytoplasm] | several | - | KLMA_60041 | -
antiport: H+ vs L-ornithine [e]<=>[c] | H+ [extracellular] + L-ornithine [cytoplasm] -> H+ [cytoplasm] + L-ornithine [extracellular] | several | - | KLMA_60531 | -
antiport: H+ vs L-ornithine [e]<=>[c] | H+ [cytoplasm] + L-ornithine [extracellular] -> H+ [extracellular] + L-ornithine [cytoplasm] | several | - | KLMA_30093 | -
antiport: H+ vs L-ornithine [e]<=>[c] | H+ [extracellular] + L-ornithine [cytoplasm] -> H+ [cytoplasm] + L-ornithine [extracellular] | several | - | KLMA_80071 | -
antiport: H+ vs L-ornithine [e]<=>[c] | H+ [cytoplasm] + L-ornithine [extracellular] -> H+ [extracellular] + L-ornithine [cytoplasm] | several | - | KLMA_20795 | -
antiport: H+ vs L-ornithine [e]<=>[c] | H+ [extracellular] + L-ornithine [cytoplasm] -> H+ [cytoplasm] + L-ornithine [extracellular] | several | - | KLMA_10009 | -
antiport: H+ vs L-ornithine [e]<=>[c] | H+ [cytoplasm] + L-ornithine [extracellular] -> H+ [extracellular] + L-ornithine [cytoplasm] | several | - | KLMA_20485 | -
antiport: H+ vs L-ornithine [e]<=>[c] | H+ [extracellular] + L-ornithine [cytoplasm] -> H+ [cytoplasm] + L-ornithine [extracellular] | several | - | KLMA_30001 | -
antiport: H+ vs L-ornithine [e]<=>[c] | H+ [cytoplasm] + L-ornithine [extracellular] -> H+ [extracellular] + L-ornithine [cytoplasm] | several | - | KLMA_20592 | -
antiport: H+ vs L-ornithine [e]<=>[c] | H+ [extracellular] + L-ornithine [cytoplasm] -> H+ [cytoplasm] + L-ornithine [extracellular] | several | - | KLMA_50001 | -
antiport: H+ vs L-ornithine [e]<=>[c] | H+ [cytoplasm] + L-ornithine [extracellular] -> H+ [extracellular] + L-ornithine [cytoplasm] | several | - | KLMA_50233 | -
antiport: H+ vs L-ornithine [e]<=>[c] | H+ [extracellular] + L-ornithine [cytoplasm] -> H+ [cytoplasm] + L-ornithine [extracellular] | several | - | KLMA_60558 | -
antiport: H+ vs L-ornithine [e]<=>[c] | H+ [cytoplasm] + L-ornithine [extracellular] -> H+ [extracellular] + L-ornithine [cytoplasm] | several | - | KLMA_50433 | -
antiport: H+ vs L-ornithine [e]<=>[c] | H+ [cytoplasm] + L-ornithine [extracellular] -> H+ [extracellular] + L-ornithine [cytoplasm] | several | - | KLMA_40096 | -
antiport: H+ vs L-ornithine [e]<=>[c] | H+ [cytoplasm] + L-ornithine [extracellular] -> H+ [extracellular] + L-ornithine [cytoplasm] | several | - | KLMA_20544 | -
antiport: H+ vs L-ornithine [e]<=>[c] | H+ [cytoplasm] + L-ornithine [extracellular] -> H+ [extracellular] + L-ornithine [cytoplasm] | several | - | KLMA_70354 | -
antiport: H+ vs L-ornithine [e]<=>[c] | H+ [cytoplasm] + L-ornithine [extracellular] -> H+ [extracellular] + L-ornithine [cytoplasm] | several | - | KLMA_20151 | -
antiport: H+ vs L-ornithine [e]<=>[c] | H+ [cytoplasm] + L-ornithine [extracellular] -> H+ [extracellular] + L-ornithine [cytoplasm] | several | - | KLMA_40084 | -
antiport: H+ vs L-ornithine [e]<=>[c] | H+ [cytoplasm] + L-ornithine [extracellular] -> H+ [extracellular] + L-ornithine [cytoplasm] | several | - | KLMA_50139 | -
antiport: H+ vs L-ornithine [e]<=>[c] | H+ [cytoplasm] + L-ornithine [extracellular] -> H+ [extracellular] + L-ornithine [cytoplasm] | several | - | KLMA_80068 | -
antiport: H+ vs L-ornithine [e]<=>[c] | H+ [cytoplasm] + L-ornithine [extracellular] -> H+ [extracellular] + L-ornithine [cytoplasm] | several | - | KLMA_80174 | -
antiport: H+ vs L-ornithine [e]<=>[c] | H+ [cytoplasm] + L-ornithine [extracellular] -> H+ [extracellular] + L-ornithine [cytoplasm] | several | - | KLMA_10789 | -
antiport: H+ vs L-ornithine [e]<=>[c] | H+ [cytoplasm] + L-ornithine [extracellular] -> H+ [extracellular] + L-ornithine [cytoplasm] | several | - | KLMA_60531 | -
antiport: H+ vs L-ornithine [e]<=>[c] | H+ [cytoplasm] + L-ornithine [extracellular] -> H+ [extracellular] + L-ornithine [cytoplasm] | several | - | KLMA_80071 | -
antiport: H+ vs L-ornithine [e]<=>[c] | H+ [cytoplasm] + L-ornithine [extracellular] -> H+ [extracellular] + L-ornithine [cytoplasm] | several | - | KLMA_10009 | -
antiport: H+ vs L-ornithine [e]<=>[c] | H+ [cytoplasm] + L-ornithine [extracellular] -> H+ [extracellular] + L-ornithine [cytoplasm] | several | - | KLMA_30001 | -
antiport: H+ vs L-ornithine [e]<=>[c] | H+ [cytoplasm] + L-ornithine [extracellular] -> H+ [extracellular] + L-ornithine [cytoplasm] | several | - | KLMA_50001 | -
antiport: H+ vs L-ornithine [e]<=>[c] | H+ [cytoplasm] + L-ornithine [extracellular] -> H+ [extracellular] + L-ornithine [cytoplasm] | several | - | KLMA_60558 | -
active diffusion: L-phenylalanine [c]=>[e] | ATP [cytoplasm] + H2O [cytoplasm] + L-phenylalanine [cytoplasm] -> H+ [cytoplasm] + ADP [cytoplasm] + phosphate [cytoplasm] + L-phenylalanine [extracellular] | several | - | KLMA_20471 | -
active diffusion: L-phenylalanine [e]=>[c] | ATP [cytoplasm] + H2O [cytoplasm] + L-phenylalanine [extracellular] -> H+ [cytoplasm] + ADP [cytoplasm] + phosphate [cytoplasm] + L-phenylalanine [cytoplasm] | several | - | KLMA_10655 | -
active diffusion: L-phenylalanine [c]=>[e] | ATP [cytoplasm] + H2O [cytoplasm] + L-phenylalanine [cytoplasm] -> H+ [cytoplasm] + ADP [cytoplasm] + phosphate [cytoplasm] + L-phenylalanine [extracellular] | several | - | KLMA_10655 | -
active diffusion: L-phenylalanine [e]=>[c] | ATP [cytoplasm] + H2O [cytoplasm] + L-phenylalanine [extracellular] -> H+ [cytoplasm] + ADP [cytoplasm] + phosphate [cytoplasm] + L-phenylalanine [cytoplasm] | several | - | KLMA_40244 | -
active diffusion: L-phenylalanine [c]=>[e] | ATP [cytoplasm] + H2O [cytoplasm] + L-phenylalanine [cytoplasm] -> H+ [cytoplasm] + ADP [cytoplasm] + phosphate [cytoplasm] + L-phenylalanine [extracellular] | several | - | KLMA_40244 | -
active diffusion: L-phenylalanine [e]=>[c] | ATP [cytoplasm] + H2O [cytoplasm] + L-phenylalanine [extracellular] -> H+ [cytoplasm] + ADP [cytoplasm] + phosphate [cytoplasm] + L-phenylalanine [cytoplasm] | several | - | KLMA_40245 | -
active diffusion: L-phenylalanine [c]=>[e] | ATP [cytoplasm] + H2O [cytoplasm] + L-phenylalanine [cytoplasm] -> H+ [cytoplasm] + ADP [cytoplasm] + phosphate [cytoplasm] + L-phenylalanine [extracellular] | several | - | KLMA_40245 | -
active diffusion: L-phenylalanine [e]=>[c] | ATP [cytoplasm] + H2O [cytoplasm] + L-phenylalanine [extracellular] -> H+ [cytoplasm] + ADP [cytoplasm] + phosphate [cytoplasm] + L-phenylalanine [cytoplasm] | several | - | KLMA_10653 | -
active diffusion: L-phenylalanine [c]=>[e] | ATP [cytoplasm] + H2O [cytoplasm] + L-phenylalanine [cytoplasm] -> H+ [cytoplasm] + ADP [cytoplasm] + phosphate [cytoplasm] + L-phenylalanine [extracellular] | several | - | KLMA_10653 | -
symport: H+, L-phenylalanine [e]=>[c] | H+ [extracellular] + L-phenylalanine [extracellular] -> H+ [cytoplasm] + L-phenylalanine [cytoplasm] | several | - | KLMA_50040 | -
antiport: H+ vs L-phenylalanine [e]<=>[c] | H+ [extracellular] + L-phenylalanine [cytoplasm] -> H+ [cytoplasm] + L-phenylalanine [extracellular] | several | - | KLMA_30001 | -
symport: H+, L-phenylalanine [e]=>[c] | H+ [extracellular] + L-phenylalanine [extracellular] -> H+ [cytoplasm] + L-phenylalanine [cytoplasm] | several | - | KLMA_20833 | -
antiport: H+ vs L-phenylalanine [e]<=>[c] | H+ [extracellular] + L-phenylalanine [cytoplasm] -> H+ [cytoplasm] + L-phenylalanine [extracellular] | several | - | KLMA_50001 | -
symport: H+, L-phenylalanine [e]=>[c] | H+ [extracellular] + L-phenylalanine [extracellular] -> H+ [cytoplasm] + L-phenylalanine [cytoplasm] | several | - | KLMA_50637 | -
antiport: H+ vs L-phenylalanine [e]<=>[c] | H+ [extracellular] + L-phenylalanine [cytoplasm] -> H+ [cytoplasm] + L-phenylalanine [extracellular] | several | - | KLMA_60558 | -
symport: H+, L-phenylalanine [e]=>[c] | H+ [extracellular] + L-phenylalanine [extracellular] -> H+ [cytoplasm] + L-phenylalanine [cytoplasm] | several | - | KLMA_10106 | -
antiport: H+ vs L-phenylalanine [e]<=>[c] | H+ [extracellular] + L-phenylalanine [cytoplasm] -> H+ [cytoplasm] + L-phenylalanine [extracellular] | several | - | KLMA_70001 | -
symport: H+, L-phenylalanine [e]=>[c] | H+ [extracellular] + L-phenylalanine [extracellular] -> H+ [cytoplasm] + L-phenylalanine [cytoplasm] | several | - | KLMA_60074 | -
antiport: H+ vs L-phenylalanine [e]<=>[c] | H+ [extracellular] + L-phenylalanine [cytoplasm] -> H+ [cytoplasm] + L-phenylalanine [extracellular] | several | - | KLMA_20366 | -
symport: H+, L-phenylalanine [e]=>[c] | H+ [extracellular] + L-phenylalanine [extracellular] -> H+ [cytoplasm] + L-phenylalanine [cytoplasm] | several | - | KLMA_10394 | -
antiport: H+ vs L-phenylalanine [e]<=>[c] | H+ [extracellular] + L-phenylalanine [cytoplasm] -> H+ [cytoplasm] + L-phenylalanine [extracellular] | several | - | KLMA_30073 | -
symport: H+, L-phenylalanine [e]=>[c] | H+ [extracellular] + L-phenylalanine [extracellular] -> H+ [cytoplasm] + L-phenylalanine [cytoplasm] | several | - | KLMA_10071 | -
antiport: H+ vs L-phenylalanine [e]<=>[c] | H+ [extracellular] + L-phenylalanine [cytoplasm] -> H+ [cytoplasm] + L-phenylalanine [extracellular] | several | - | KLMA_50233 | -
symport: H+, L-phenylalanine [e]=>[c] | H+ [extracellular] + L-phenylalanine [extracellular] -> H+ [cytoplasm] + L-phenylalanine [cytoplasm] | several | - | KLMA_80054 | -
antiport: H+ vs L-phenylalanine [e]<=>[c] | H+ [extracellular] + L-phenylalanine [cytoplasm] -> H+ [cytoplasm] + L-phenylalanine [extracellular] | several | - | KLMA_50232 | -
symport: H+, L-phenylalanine [e]=>[c] | H+ [extracellular] + L-phenylalanine [extracellular] -> H+ [cytoplasm] + L-phenylalanine [cytoplasm] | several | - | KLMA_30509 | -
antiport: H+ vs L-phenylalanine [e]<=>[c] | H+ [extracellular] + L-phenylalanine [cytoplasm] -> H+ [cytoplasm] + L-phenylalanine [extracellular] | several | - | KLMA_10532 | -
symport: H+, L-phenylalanine [e]=>[c] | H+ [extracellular] + L-phenylalanine [extracellular] -> H+ [cytoplasm] + L-phenylalanine [cytoplasm] | several | - | KLMA_10107 | -
antiport: H+ vs L-phenylalanine [e]<=>[c] | H+ [extracellular] + L-phenylalanine [cytoplasm] -> H+ [cytoplasm] + L-phenylalanine [extracellular] | several | - | KLMA_40096 | -
symport: H+, L-phenylalanine [e]=>[c] | H+ [extracellular] + L-phenylalanine [extracellular] -> H+ [cytoplasm] + L-phenylalanine [cytoplasm] | several | - | KLMA_30073 | -
antiport: H+ vs L-phenylalanine [e]<=>[c] | H+ [extracellular] + L-phenylalanine [cytoplasm] -> H+ [cytoplasm] + L-phenylalanine [extracellular] | several | - | KLMA_80174 | -
symport: H+, L-phenylalanine [e]=>[c] | H+ [extracellular] + L-phenylalanine [extracellular] -> H+ [cytoplasm] + L-phenylalanine [cytoplasm] | several | - | KLMA_70214 | -
antiport: H+ vs L-phenylalanine [e]<=>[c] | H+ [extracellular] + L-phenylalanine [cytoplasm] -> H+ [cytoplasm] + L-phenylalanine [extracellular] | several | - | KLMA_20544 | -
symport: H+, L-phenylalanine [e]=>[c] | H+ [extracellular] + L-phenylalanine [extracellular] -> H+ [cytoplasm] + L-phenylalanine [cytoplasm] | several | - | KLMA_80416 | -
antiport: H+ vs L-phenylalanine [e]<=>[c] | H+ [extracellular] + L-phenylalanine [cytoplasm] -> H+ [cytoplasm] + L-phenylalanine [extracellular] | several | - | KLMA_20151 | -
symport: H+, L-phenylalanine [e]=>[c] | H+ [extracellular] + L-phenylalanine [extracellular] -> H+ [cytoplasm] + L-phenylalanine [cytoplasm] | several | - | KLMA_30017 | -
antiport: H+ vs L-phenylalanine [e]<=>[c] | H+ [extracellular] + L-phenylalanine [cytoplasm] -> H+ [cytoplasm] + L-phenylalanine [extracellular] | several | - | KLMA_40084 | -
symport: H+, L-phenylalanine [e]=>[c] | H+ [extracellular] + L-phenylalanine [extracellular] -> H+ [cytoplasm] + L-phenylalanine [cytoplasm] | several | - | KLMA_60221 | -
antiport: H+ vs L-phenylalanine [e]<=>[c] | H+ [extracellular] + L-phenylalanine [cytoplasm] -> H+ [cytoplasm] + L-phenylalanine [extracellular] | several | - | KLMA_50139 | -
symport: H+, L-phenylalanine [e]=>[c] | H+ [extracellular] + L-phenylalanine [extracellular] -> H+ [cytoplasm] + L-phenylalanine [cytoplasm] | several | - | KLMA_50232 | -
antiport: H+ vs L-phenylalanine [e]<=>[c] | H+ [extracellular] + L-phenylalanine [cytoplasm] -> H+ [cytoplasm] + L-phenylalanine [extracellular] | several | - | KLMA_40123 | -
symport: H+, L-phenylalanine [e]=>[c] | H+ [extracellular] + L-phenylalanine [extracellular] -> H+ [cytoplasm] + L-phenylalanine [cytoplasm] | several | - | KLMA_30352 | -
antiport: H+ vs L-phenylalanine [e]<=>[c] | H+ [extracellular] + L-phenylalanine [cytoplasm] -> H+ [cytoplasm] + L-phenylalanine [extracellular] | several | - | KLMA_60074 | -
symport: H+, L-phenylalanine [e]=>[c] | H+ [extracellular] + L-phenylalanine [extracellular] -> H+ [cytoplasm] + L-phenylalanine [cytoplasm] | several | - | KLMA_50507 | -
antiport: H+ vs L-phenylalanine [e]<=>[c] | H+ [extracellular] + L-phenylalanine [cytoplasm] -> H+ [cytoplasm] + L-phenylalanine [extracellular] | several | - | KLMA_10789 | -
symport: H+, L-phenylalanine [e]=>[c] | H+ [extracellular] + L-phenylalanine [extracellular] -> H+ [cytoplasm] + L-phenylalanine [cytoplasm] | several | - | KLMA_10532 | -
antiport: H+ vs L-phenylalanine [e]<=>[c] | H+ [extracellular] + L-phenylalanine [cytoplasm] -> H+ [cytoplasm] + L-phenylalanine [extracellular] | several | - | KLMA_10394 | -
symport: H+, L-phenylalanine [e]=>[c] | H+ [extracellular] + L-phenylalanine [extracellular] -> H+ [cytoplasm] + L-phenylalanine [cytoplasm] | several | - | KLMA_10386 | -
antiport: H+ vs L-phenylalanine [e]<=>[c] | H+ [extracellular] + L-phenylalanine [cytoplasm] -> H+ [cytoplasm] + L-phenylalanine [extracellular] | several | - | KLMA_10071 | -
symport: H+, L-phenylalanine [e]=>[c] | H+ [extracellular] + L-phenylalanine [extracellular] -> H+ [cytoplasm] + L-phenylalanine [cytoplasm] | several | - | KLMA_70384 | -
antiport: H+ vs L-phenylalanine [e]<=>[c] | H+ [extracellular] + L-phenylalanine [cytoplasm] -> H+ [cytoplasm] + L-phenylalanine [extracellular] | several | - | KLMA_80054 | -
symport: H+, L-phenylalanine [e]=>[c] | H+ [extracellular] + L-phenylalanine [extracellular] -> H+ [cytoplasm] + L-phenylalanine [cytoplasm] | several | - | KLMA_80006 | -
antiport: H+ vs L-phenylalanine [e]<=>[c] | H+ [extracellular] + L-phenylalanine [cytoplasm] -> H+ [cytoplasm] + L-phenylalanine [extracellular] | several | - | KLMA_80071 | -
symport: H+, L-phenylalanine [e]=>[c] | H+ [extracellular] + L-phenylalanine [extracellular] -> H+ [cytoplasm] + L-phenylalanine [cytoplasm] | several | - | KLMA_10102 | -
antiport: H+ vs L-phenylalanine [e]<=>[c] | H+ [extracellular] + L-phenylalanine [cytoplasm] -> H+ [cytoplasm] + L-phenylalanine [extracellular] | several | - | KLMA_10009 | -
symport: H+, L-phenylalanine [e]=>[c] | H+ [extracellular] + L-phenylalanine [extracellular] -> H+ [cytoplasm] + L-phenylalanine [cytoplasm] | several | - | KLMA_80007 | -
diffusion: L-phenylalanine [e]<=>[c] | L-phenylalanine [cytoplasm] -> L-phenylalanine [extracellular] | several | - | KLMA_10311 | -
symport: H+, L-phenylalanine [e]=>[c] | H+ [extracellular] + L-phenylalanine [extracellular] -> H+ [cytoplasm] + L-phenylalanine [cytoplasm] | several | - | KLMA_60557 | -
symport: H+, L-phenylalanine [e]=>[c] | H+ [extracellular] + L-phenylalanine [extracellular] -> H+ [cytoplasm] + L-phenylalanine [cytoplasm] | several | - | KLMA_70424 | -
symport: H+, L-phenylalanine [e]=>[c] | H+ [extracellular] + L-phenylalanine [extracellular] -> H+ [cytoplasm] + L-phenylalanine [cytoplasm] | several | - | KLMA_80233 | -
symport: H+, L-phenylalanine [e]=>[c] | H+ [extracellular] + L-phenylalanine [extracellular] -> H+ [cytoplasm] + L-phenylalanine [cytoplasm] | several | - | KLMA_70152 | -
symport: H+, L-phenylalanine [e]=>[c] | H+ [extracellular] + L-phenylalanine [extracellular] -> H+ [cytoplasm] + L-phenylalanine [cytoplasm] | several | - | KLMA_80122 | -
symport: H+, L-phenylalanine [e]=>[c] | H+ [extracellular] + L-phenylalanine [extracellular] -> H+ [cytoplasm] + L-phenylalanine [cytoplasm] | several | - | KLMA_40123 | -
symport: H+, L-phenylalanine [e]=>[c] | H+ [extracellular] + L-phenylalanine [extracellular] -> H+ [cytoplasm] + L-phenylalanine [cytoplasm] | several | - | KLMA_10005 | -
antiport: H+ vs L-phenylalanine [e]<=>[c] | H+ [cytoplasm] + L-phenylalanine [extracellular] -> H+ [extracellular] + L-phenylalanine [cytoplasm] | several | - | KLMA_30001 | -
antiport: H+ vs L-phenylalanine [e]<=>[c] | H+ [cytoplasm] + L-phenylalanine [extracellular] -> H+ [extracellular] + L-phenylalanine [cytoplasm] | several | - | KLMA_50001 | -
antiport: H+ vs L-phenylalanine [e]<=>[c] | H+ [cytoplasm] + L-phenylalanine [extracellular] -> H+ [extracellular] + L-phenylalanine [cytoplasm] | several | - | KLMA_60558 | -
antiport: H+ vs L-phenylalanine [e]<=>[c] | H+ [cytoplasm] + L-phenylalanine [extracellular] -> H+ [extracellular] + L-phenylalanine [cytoplasm] | several | - | KLMA_70001 | -
antiport: H+ vs L-phenylalanine [e]<=>[c] | H+ [cytoplasm] + L-phenylalanine [extracellular] -> H+ [extracellular] + L-phenylalanine [cytoplasm] | several | - | KLMA_20366 | -
antiport: H+ vs L-phenylalanine [e]<=>[c] | H+ [cytoplasm] + L-phenylalanine [extracellular] -> H+ [extracellular] + L-phenylalanine [cytoplasm] | several | - | KLMA_30073 | -
antiport: H+ vs L-phenylalanine [e]<=>[c] | H+ [cytoplasm] + L-phenylalanine [extracellular] -> H+ [extracellular] + L-phenylalanine [cytoplasm] | several | - | KLMA_50233 | -
antiport: H+ vs L-phenylalanine [e]<=>[c] | H+ [cytoplasm] + L-phenylalanine [extracellular] -> H+ [extracellular] + L-phenylalanine [cytoplasm] | several | - | KLMA_50232 | -
antiport: H+ vs L-phenylalanine [e]<=>[c] | H+ [cytoplasm] + L-phenylalanine [extracellular] -> H+ [extracellular] + L-phenylalanine [cytoplasm] | several | - | KLMA_10532 | -
antiport: H+ vs L-phenylalanine [e]<=>[c] | H+ [cytoplasm] + L-phenylalanine [extracellular] -> H+ [extracellular] + L-phenylalanine [cytoplasm] | several | - | KLMA_40096 | -
antiport: H+ vs L-phenylalanine [e]<=>[c] | H+ [cytoplasm] + L-phenylalanine [extracellular] -> H+ [extracellular] + L-phenylalanine [cytoplasm] | several | - | KLMA_80174 | -
antiport: H+ vs L-phenylalanine [e]<=>[c] | H+ [cytoplasm] + L-phenylalanine [extracellular] -> H+ [extracellular] + L-phenylalanine [cytoplasm] | several | - | KLMA_20544 | -
antiport: H+ vs L-phenylalanine [e]<=>[c] | H+ [cytoplasm] + L-phenylalanine [extracellular] -> H+ [extracellular] + L-phenylalanine [cytoplasm] | several | - | KLMA_20151 | -
antiport: H+ vs L-phenylalanine [e]<=>[c] | H+ [cytoplasm] + L-phenylalanine [extracellular] -> H+ [extracellular] + L-phenylalanine [cytoplasm] | several | - | KLMA_40084 | -
antiport: H+ vs L-phenylalanine [e]<=>[c] | H+ [cytoplasm] + L-phenylalanine [extracellular] -> H+ [extracellular] + L-phenylalanine [cytoplasm] | several | - | KLMA_50139 | -
antiport: H+ vs L-phenylalanine [e]<=>[c] | H+ [cytoplasm] + L-phenylalanine [extracellular] -> H+ [extracellular] + L-phenylalanine [cytoplasm] | several | - | KLMA_40123 | -
antiport: H+ vs L-phenylalanine [e]<=>[c] | H+ [cytoplasm] + L-phenylalanine [extracellular] -> H+ [extracellular] + L-phenylalanine [cytoplasm] | several | - | KLMA_60074 | -
antiport: H+ vs L-phenylalanine [e]<=>[c] | H+ [cytoplasm] + L-phenylalanine [extracellular] -> H+ [extracellular] + L-phenylalanine [cytoplasm] | several | - | KLMA_10789 | -
antiport: H+ vs L-phenylalanine [e]<=>[c] | H+ [cytoplasm] + L-phenylalanine [extracellular] -> H+ [extracellular] + L-phenylalanine [cytoplasm] | several | - | KLMA_10394 | -
antiport: H+ vs L-phenylalanine [e]<=>[c] | H+ [cytoplasm] + L-phenylalanine [extracellular] -> H+ [extracellular] + L-phenylalanine [cytoplasm] | several | - | KLMA_10071 | -
antiport: H+ vs L-phenylalanine [e]<=>[c] | H+ [cytoplasm] + L-phenylalanine [extracellular] -> H+ [extracellular] + L-phenylalanine [cytoplasm] | several | - | KLMA_80054 | -
antiport: H+ vs L-phenylalanine [e]<=>[c] | H+ [cytoplasm] + L-phenylalanine [extracellular] -> H+ [extracellular] + L-phenylalanine [cytoplasm] | several | - | KLMA_80071 | -
antiport: H+ vs L-phenylalanine [e]<=>[c] | H+ [cytoplasm] + L-phenylalanine [extracellular] -> H+ [extracellular] + L-phenylalanine [cytoplasm] | several | - | KLMA_10009 | -
diffusion: L-phenylalanine [e]<=>[c] | L-phenylalanine [extracellular] -> L-phenylalanine [cytoplasm] | several | - | KLMA_10311 | -
active diffusion: L-proline [c]=>[e] | ATP [cytoplasm] + H2O [cytoplasm] + L-proline [cytoplasm] -> H+ [cytoplasm] + ADP [cytoplasm] + phosphate [cytoplasm] + L-proline [extracellular] | several | - | KLMA_20471 | -
active diffusion: L-proline [e]=>[c] | ATP [cytoplasm] + H2O [cytoplasm] + L-proline [extracellular] -> H+ [cytoplasm] + ADP [cytoplasm] + phosphate [cytoplasm] + L-proline [cytoplasm] | several | - | KLMA_10655 | -
active diffusion: L-proline [c]=>[e] | ATP [cytoplasm] + H2O [cytoplasm] + L-proline [cytoplasm] -> H+ [cytoplasm] + ADP [cytoplasm] + phosphate [cytoplasm] + L-proline [extracellular] | several | - | KLMA_10655 | -
active diffusion: L-proline [e]=>[c] | ATP [cytoplasm] + H2O [cytoplasm] + L-proline [extracellular] -> H+ [cytoplasm] + ADP [cytoplasm] + phosphate [cytoplasm] + L-proline [cytoplasm] | several | - | KLMA_40244 | -
active diffusion: L-proline [c]=>[e] | ATP [cytoplasm] + H2O [cytoplasm] + L-proline [cytoplasm] -> H+ [cytoplasm] + ADP [cytoplasm] + phosphate [cytoplasm] + L-proline [extracellular] | several | - | KLMA_40244 | -
active diffusion: L-proline [e]=>[c] | ATP [cytoplasm] + H2O [cytoplasm] + L-proline [extracellular] -> H+ [cytoplasm] + ADP [cytoplasm] + phosphate [cytoplasm] + L-proline [cytoplasm] | several | - | KLMA_40245 | -
active diffusion: L-proline [c]=>[e] | ATP [cytoplasm] + H2O [cytoplasm] + L-proline [cytoplasm] -> H+ [cytoplasm] + ADP [cytoplasm] + phosphate [cytoplasm] + L-proline [extracellular] | several | - | KLMA_40245 | -
active diffusion: L-proline [e]=>[c] | ATP [cytoplasm] + H2O [cytoplasm] + L-proline [extracellular] -> H+ [cytoplasm] + ADP [cytoplasm] + phosphate [cytoplasm] + L-proline [cytoplasm] | several | - | KLMA_10653 | -
active diffusion: L-proline [c]=>[e] | ATP [cytoplasm] + H2O [cytoplasm] + L-proline [cytoplasm] -> H+ [cytoplasm] + ADP [cytoplasm] + phosphate [cytoplasm] + L-proline [extracellular] | several | - | KLMA_10653 | -
symport: H+, L-proline [e]<=>[c] | H+ [extracellular] + L-proline [extracellular] -> H+ [cytoplasm] + L-proline [cytoplasm] | several | - | KLMA_20258 | -
symport: H+, L-proline [e]<=>[c] | H+ [cytoplasm] + L-proline [cytoplasm] -> H+ [extracellular] + L-proline [extracellular] | several | - | KLMA_20258 | -
symport: H+, L-proline [e]<=>[c] | H+ [extracellular] + L-proline [extracellular] -> H+ [cytoplasm] + L-proline [cytoplasm] | several | - | KLMA_60073 | -
symport: H+, L-proline [e]<=>[c] | H+ [cytoplasm] + L-proline [cytoplasm] -> H+ [extracellular] + L-proline [extracellular] | several | - | KLMA_60073 | -
symport: H+, L-proline [e]=>[c] | H+ [extracellular] + L-proline [extracellular] -> H+ [cytoplasm] + L-proline [cytoplasm] | several | - | KLMA_50040 | -
antiport: H+ vs L-proline [e]<=>[c] | H+ [extracellular] + L-proline [cytoplasm] -> H+ [cytoplasm] + L-proline [extracellular] | several | - | KLMA_30001 | -
symport: H+, L-proline [e]=>[c] | H+ [extracellular] + L-proline [extracellular] -> H+ [cytoplasm] + L-proline [cytoplasm] | several | - | KLMA_20833 | -
antiport: H+ vs L-proline [e]<=>[c] | H+ [extracellular] + L-proline [cytoplasm] -> H+ [cytoplasm] + L-proline [extracellular] | several | - | KLMA_50001 | -
symport: H+, L-proline [e]=>[c] | H+ [extracellular] + L-proline [extracellular] -> H+ [cytoplasm] + L-proline [cytoplasm] | several | - | KLMA_50637 | -
antiport: H+ vs L-proline [e]<=>[c] | H+ [extracellular] + L-proline [cytoplasm] -> H+ [cytoplasm] + L-proline [extracellular] | several | - | KLMA_60558 | -
symport: H+, L-proline [e]=>[c] | H+ [extracellular] + L-proline [extracellular] -> H+ [cytoplasm] + L-proline [cytoplasm] | several | - | KLMA_10106 | -
antiport: H+ vs L-proline [e]<=>[c] | H+ [extracellular] + L-proline [cytoplasm] -> H+ [cytoplasm] + L-proline [extracellular] | several | - | KLMA_70001 | -
symport: H+, L-proline [e]=>[c] | H+ [extracellular] + L-proline [extracellular] -> H+ [cytoplasm] + L-proline [cytoplasm] | several | - | KLMA_60074 | -
antiport: H+ vs L-proline [e]<=>[c] | H+ [extracellular] + L-proline [cytoplasm] -> H+ [cytoplasm] + L-proline [extracellular] | several | - | KLMA_20366 | -
symport: H+, L-proline [e]=>[c] | H+ [extracellular] + L-proline [extracellular] -> H+ [cytoplasm] + L-proline [cytoplasm] | several | - | KLMA_10394 | -
antiport: H+ vs L-proline [e]<=>[c] | H+ [extracellular] + L-proline [cytoplasm] -> H+ [cytoplasm] + L-proline [extracellular] | several | - | KLMA_30073 | -
symport: H+, L-proline [e]=>[c] | H+ [extracellular] + L-proline [extracellular] -> H+ [cytoplasm] + L-proline [cytoplasm] | several | - | KLMA_10071 | -
antiport: H+ vs L-proline [e]<=>[c] | H+ [extracellular] + L-proline [cytoplasm] -> H+ [cytoplasm] + L-proline [extracellular] | several | - | KLMA_50233 | -
symport: H+, L-proline [e]=>[c] | H+ [extracellular] + L-proline [extracellular] -> H+ [cytoplasm] + L-proline [cytoplasm] | several | - | KLMA_80054 | -
antiport: H+ vs L-proline [e]<=>[c] | H+ [extracellular] + L-proline [cytoplasm] -> H+ [cytoplasm] + L-proline [extracellular] | several | - | KLMA_50232 | -
symport: H+, L-proline [e]=>[c] | H+ [extracellular] + L-proline [extracellular] -> H+ [cytoplasm] + L-proline [cytoplasm] | several | - | KLMA_30509 | -
antiport: H+ vs L-proline [e]<=>[c] | H+ [extracellular] + L-proline [cytoplasm] -> H+ [cytoplasm] + L-proline [extracellular] | several | - | KLMA_10532 | -
symport: H+, L-proline [e]=>[c] | H+ [extracellular] + L-proline [extracellular] -> H+ [cytoplasm] + L-proline [cytoplasm] | several | - | KLMA_10107 | -
antiport: H+ vs L-proline [e]<=>[c] | H+ [extracellular] + L-proline [cytoplasm] -> H+ [cytoplasm] + L-proline [extracellular] | several | - | KLMA_40096 | -
symport: H+, L-proline [e]=>[c] | H+ [extracellular] + L-proline [extracellular] -> H+ [cytoplasm] + L-proline [cytoplasm] | several | - | KLMA_30073 | -
antiport: H+ vs L-proline [e]<=>[c] | H+ [extracellular] + L-proline [cytoplasm] -> H+ [cytoplasm] + L-proline [extracellular] | several | - | KLMA_80174 | -
symport: H+, L-proline [e]=>[c] | H+ [extracellular] + L-proline [extracellular] -> H+ [cytoplasm] + L-proline [cytoplasm] | several | - | KLMA_70214 | -
antiport: H+ vs L-proline [e]<=>[c] | H+ [extracellular] + L-proline [cytoplasm] -> H+ [cytoplasm] + L-proline [extracellular] | several | - | KLMA_20544 | -
symport: H+, L-proline [e]=>[c] | H+ [extracellular] + L-proline [extracellular] -> H+ [cytoplasm] + L-proline [cytoplasm] | several | - | KLMA_80416 | -
antiport: H+ vs L-proline [e]<=>[c] | H+ [extracellular] + L-proline [cytoplasm] -> H+ [cytoplasm] + L-proline [extracellular] | several | - | KLMA_20151 | -
symport: H+, L-proline [e]=>[c] | H+ [extracellular] + L-proline [extracellular] -> H+ [cytoplasm] + L-proline [cytoplasm] | several | - | KLMA_30017 | -
antiport: H+ vs L-proline [e]<=>[c] | H+ [extracellular] + L-proline [cytoplasm] -> H+ [cytoplasm] + L-proline [extracellular] | several | - | KLMA_40084 | -
symport: H+, L-proline [e]=>[c] | H+ [extracellular] + L-proline [extracellular] -> H+ [cytoplasm] + L-proline [cytoplasm] | several | - | KLMA_60221 | -
antiport: H+ vs L-proline [e]<=>[c] | H+ [extracellular] + L-proline [cytoplasm] -> H+ [cytoplasm] + L-proline [extracellular] | several | - | KLMA_50139 | -
symport: H+, L-proline [e]=>[c] | H+ [extracellular] + L-proline [extracellular] -> H+ [cytoplasm] + L-proline [cytoplasm] | several | - | KLMA_50232 | -
antiport: H+ vs L-proline [e]<=>[c] | H+ [extracellular] + L-proline [cytoplasm] -> H+ [cytoplasm] + L-proline [extracellular] | several | - | KLMA_40123 | -
symport: H+, L-proline [e]=>[c] | H+ [extracellular] + L-proline [extracellular] -> H+ [cytoplasm] + L-proline [cytoplasm] | several | - | KLMA_30352 | -
antiport: H+ vs L-proline [e]<=>[c] | H+ [extracellular] + L-proline [cytoplasm] -> H+ [cytoplasm] + L-proline [extracellular] | several | - | KLMA_60074 | -
symport: H+, L-proline [e]=>[c] | H+ [extracellular] + L-proline [extracellular] -> H+ [cytoplasm] + L-proline [cytoplasm] | several | - | KLMA_50507 | -
antiport: H+ vs L-proline [e]<=>[c] | H+ [extracellular] + L-proline [cytoplasm] -> H+ [cytoplasm] + L-proline [extracellular] | several | - | KLMA_10789 | -
symport: H+, L-proline [e]=>[c] | H+ [extracellular] + L-proline [extracellular] -> H+ [cytoplasm] + L-proline [cytoplasm] | several | - | KLMA_10532 | -
antiport: H+ vs L-proline [e]<=>[c] | H+ [extracellular] + L-proline [cytoplasm] -> H+ [cytoplasm] + L-proline [extracellular] | several | - | KLMA_10394 | -
symport: H+, L-proline [e]=>[c] | H+ [extracellular] + L-proline [extracellular] -> H+ [cytoplasm] + L-proline [cytoplasm] | several | - | KLMA_10386 | -
antiport: H+ vs L-proline [e]<=>[c] | H+ [extracellular] + L-proline [cytoplasm] -> H+ [cytoplasm] + L-proline [extracellular] | several | - | KLMA_10071 | -
symport: H+, L-proline [e]=>[c] | H+ [extracellular] + L-proline [extracellular] -> H+ [cytoplasm] + L-proline [cytoplasm] | several | - | KLMA_70384 | -
antiport: H+ vs L-proline [e]<=>[c] | H+ [extracellular] + L-proline [cytoplasm] -> H+ [cytoplasm] + L-proline [extracellular] | several | - | KLMA_80054 | -
symport: H+, L-proline [e]=>[c] | H+ [extracellular] + L-proline [extracellular] -> H+ [cytoplasm] + L-proline [cytoplasm] | several | - | KLMA_80006 | -
antiport: H+ vs L-proline [e]<=>[c] | H+ [extracellular] + L-proline [cytoplasm] -> H+ [cytoplasm] + L-proline [extracellular] | several | - | KLMA_80071 | -
symport: H+, L-proline [e]=>[c] | H+ [extracellular] + L-proline [extracellular] -> H+ [cytoplasm] + L-proline [cytoplasm] | several | - | KLMA_10102 | -
antiport: H+ vs L-proline [e]<=>[c] | H+ [extracellular] + L-proline [cytoplasm] -> H+ [cytoplasm] + L-proline [extracellular] | several | - | KLMA_10009 | -
symport: H+, L-proline [e]=>[c] | H+ [extracellular] + L-proline [extracellular] -> H+ [cytoplasm] + L-proline [cytoplasm] | several | - | KLMA_80007 | -
symport: H+, L-proline [e]=>[c] | H+ [extracellular] + L-proline [extracellular] -> H+ [cytoplasm] + L-proline [cytoplasm] | several | - | KLMA_60557 | -
symport: H+, L-proline [e]=>[c] | H+ [extracellular] + L-proline [extracellular] -> H+ [cytoplasm] + L-proline [cytoplasm] | several | - | KLMA_70424 | -
symport: H+, L-proline [e]=>[c] | H+ [extracellular] + L-proline [extracellular] -> H+ [cytoplasm] + L-proline [cytoplasm] | several | - | KLMA_80233 | -
symport: H+, L-proline [e]=>[c] | H+ [extracellular] + L-proline [extracellular] -> H+ [cytoplasm] + L-proline [cytoplasm] | several | - | KLMA_70152 | -
symport: H+, L-proline [e]=>[c] | H+ [extracellular] + L-proline [extracellular] -> H+ [cytoplasm] + L-proline [cytoplasm] | several | - | KLMA_80122 | -
symport: H+, L-proline [e]=>[c] | H+ [extracellular] + L-proline [extracellular] -> H+ [cytoplasm] + L-proline [cytoplasm] | several | - | KLMA_40123 | -
symport: H+, L-proline [e]=>[c] | H+ [extracellular] + L-proline [extracellular] -> H+ [cytoplasm] + L-proline [cytoplasm] | several | - | KLMA_10005 | -
antiport: H+ vs L-proline [e]<=>[c] | H+ [cytoplasm] + L-proline [extracellular] -> H+ [extracellular] + L-proline [cytoplasm] | several | - | KLMA_30001 | -
antiport: H+ vs L-proline [e]<=>[c] | H+ [cytoplasm] + L-proline [extracellular] -> H+ [extracellular] + L-proline [cytoplasm] | several | - | KLMA_50001 | -
antiport: H+ vs L-proline [e]<=>[c] | H+ [cytoplasm] + L-proline [extracellular] -> H+ [extracellular] + L-proline [cytoplasm] | several | - | KLMA_60558 | -
antiport: H+ vs L-proline [e]<=>[c] | H+ [cytoplasm] + L-proline [extracellular] -> H+ [extracellular] + L-proline [cytoplasm] | several | - | KLMA_70001 | -
antiport: H+ vs L-proline [e]<=>[c] | H+ [cytoplasm] + L-proline [extracellular] -> H+ [extracellular] + L-proline [cytoplasm] | several | - | KLMA_20366 | -
antiport: H+ vs L-proline [e]<=>[c] | H+ [cytoplasm] + L-proline [extracellular] -> H+ [extracellular] + L-proline [cytoplasm] | several | - | KLMA_30073 | -
antiport: H+ vs L-proline [e]<=>[c] | H+ [cytoplasm] + L-proline [extracellular] -> H+ [extracellular] + L-proline [cytoplasm] | several | - | KLMA_50233 | -
antiport: H+ vs L-proline [e]<=>[c] | H+ [cytoplasm] + L-proline [extracellular] -> H+ [extracellular] + L-proline [cytoplasm] | several | - | KLMA_50232 | -
antiport: H+ vs L-proline [e]<=>[c] | H+ [cytoplasm] + L-proline [extracellular] -> H+ [extracellular] + L-proline [cytoplasm] | several | - | KLMA_10532 | -
antiport: H+ vs L-proline [e]<=>[c] | H+ [cytoplasm] + L-proline [extracellular] -> H+ [extracellular] + L-proline [cytoplasm] | several | - | KLMA_40096 | -
antiport: H+ vs L-proline [e]<=>[c] | H+ [cytoplasm] + L-proline [extracellular] -> H+ [extracellular] + L-proline [cytoplasm] | several | - | KLMA_80174 | -
antiport: H+ vs L-proline [e]<=>[c] | H+ [cytoplasm] + L-proline [extracellular] -> H+ [extracellular] + L-proline [cytoplasm] | several | - | KLMA_20544 | -
antiport: H+ vs L-proline [e]<=>[c] | H+ [cytoplasm] + L-proline [extracellular] -> H+ [extracellular] + L-proline [cytoplasm] | several | - | KLMA_20151 | -
antiport: H+ vs L-proline [e]<=>[c] | H+ [cytoplasm] + L-proline [extracellular] -> H+ [extracellular] + L-proline [cytoplasm] | several | - | KLMA_40084 | -
antiport: H+ vs L-proline [e]<=>[c] | H+ [cytoplasm] + L-proline [extracellular] -> H+ [extracellular] + L-proline [cytoplasm] | several | - | KLMA_50139 | -
antiport: H+ vs L-proline [e]<=>[c] | H+ [cytoplasm] + L-proline [extracellular] -> H+ [extracellular] + L-proline [cytoplasm] | several | - | KLMA_40123 | -
antiport: H+ vs L-proline [e]<=>[c] | H+ [cytoplasm] + L-proline [extracellular] -> H+ [extracellular] + L-proline [cytoplasm] | several | - | KLMA_60074 | -
antiport: H+ vs L-proline [e]<=>[c] | H+ [cytoplasm] + L-proline [extracellular] -> H+ [extracellular] + L-proline [cytoplasm] | several | - | KLMA_10789 | -
antiport: H+ vs L-proline [e]<=>[c] | H+ [cytoplasm] + L-proline [extracellular] -> H+ [extracellular] + L-proline [cytoplasm] | several | - | KLMA_10394 | -
antiport: H+ vs L-proline [e]<=>[c] | H+ [cytoplasm] + L-proline [extracellular] -> H+ [extracellular] + L-proline [cytoplasm] | several | - | KLMA_10071 | -
antiport: H+ vs L-proline [e]<=>[c] | H+ [cytoplasm] + L-proline [extracellular] -> H+ [extracellular] + L-proline [cytoplasm] | several | - | KLMA_80054 | -

Subsystem: Transport